ketogluconate metabolism in an organism or community that the file does not name
Subsystem of output_orthofinder_from_IAI1 (PaulineGHG/aucomana), a genome-scale metabolic model of an organism or community that the file does not name. It holds 3 reactions and 3 genes.

reaction | equation | compartment | EC | gene rule | PMID
1.1.1.215-RXN: 2-oxo-carboxylic acid reductase (glyoxalate reductase) (2-ketoaldonate reductase) | 2-keto-D-gluconate + NADPH + H+ => D-gluconate + NADP+ | cytosol | - | EcHS_A3754 | -
1.1.1.274-RXN: 2,5-diketo-D-gluconate reductase A | 2-keto-D-gluconate + NADP+ <=> H+ + NADPH + 2,5-didehydro-D-gluconate | cytosol | - | (EcHS_A3190) or (EcHS_A0211) | -
RXN0-7020: 2,5-diketo-D-gluconate reductase A | 2,5-didehydro-D-gluconate + NADPH + H+ => 2-keto-L-gulonate + NADP+ | cytosol | - | (EcHS_A3190) or (EcHS_A0211) | -

Genes: EcHS_A3754, EcHS_A3190, EcHS_A0211